A KEGG organism pathway
Organism: Lentilactobacillus buchneri NRRL B-30929 (Prokaryotes > Bacteria > Bacilli > Lentilactobacillus)
Genes are placed on KEGG's reference pathway by orthology. The organism may not use every step.

Genes
- Lbuc_R0016: tRNA-Met [K14230]
- Lbuc_R0017: tRNA-Met [K14230]
- Lbuc_R0019: tRNA-Met [K14230]
- Lbuc_R0026: tRNA-Met [K14230]
- Lbuc_0992: Chaperone protein dnaK [K04043]
- Lbuc_1358: 60 kDa chaperonin [K04077; EC 5.6.1.7]

The pathway described above: Integrated stress response (ISR) signaling pathway - Lentilactobacillus buchneri NRRL B-30929
KEGG pathway lbh04156
Class: Cellular Processes > Cell growth and death
